A KEGG organism pathway
Organism: Rhodococcus sp. DN22 (Prokaryotes > Bacteria > Actinomycetota > Rhodococcus)
Genes are placed on KEGG's reference pathway by orthology. The organism may not use every step.
Only part of this genome's gene assignments is listed here.

[Reactions]
  2-Deoxy-5-keto-D-gluconic acid => 2-Deoxy-5-keto-D-gluconic acid 6-phosphate. 2-Deoxy-5-keto-D-gluconic acid + ATP <=> 2-Deoxy-5-keto-D-gluconic acid 6-phosphate + ADP (R05661, EC 2.7.1.92). Catalysed by 5-dehydro-2-deoxygluconokinase: iolC (RA302_10085).
  3-Oxopropanoate => Acetyl-CoA. 3-Oxopropanoate + CoA + NAD+ <=> Acetyl-CoA + CO2 + NADH + H+ (R00705, EC 1.2.1.18, 1.2.1.27). Catalysed by malonate-semialdehyde dehydrogenase (acetylating) / methylmalonate-semialdehyde dehydrogenase: RA302_10050, RA302_19140.
  3-Oxopropanoate => Acetyl-CoA. 3-Oxopropanoate + CoA + NADP+ <=> Acetyl-CoA + CO2 + NADPH + H+ (R00706, EC 1.2.1.18). Catalysed by malonate-semialdehyde dehydrogenase (acetylating) / methylmalonate-semialdehyde dehydrogenase: RA302_10050, RA302_19140.
  Glycerone phosphate => D-Glyceraldehyde 3-phosphate. D-Glyceraldehyde 3-phosphate <=> Glycerone phosphate (R01015, EC 5.3.1.1). Catalysed by triosephosphate isomerase (TIM): tpiA (RA302_14340).

This pathway is Inositol phosphate metabolism - Rhodococcus sp. DN22.
KEGG pathway rhoo00562
Class: Metabolism > Carbohydrate metabolism
